One subsystem of bin24.mdl (vicru93/Community-scale-metabolic-modelling-in-AD), a genome-scale metabolic model of an organism or community that the file does not name: 6 reactions and 4 genes.
The model file names no subsystems; reactions are grouped by the subsystem or pathway that their identifiers have in BiGG, VMH, KEGG or MetaCyc, so a group may be only a fragment of its pathway.

1. ammonium-hydroxide:NADP+ oxidoreductase, EC 1.7.1.15, 1.7.1.4, 1.6.6.-
   3 NADH + 5 H+ + Nitrite -> 2 H2O + 3 NAD + NH3  (cytosol)
   Genes: bin24_SPAdes_re-assembly_contigs.fa_assembly.RAST.CDS.648 and bin24_SPAdes_re-assembly_contigs.fa_assembly.RAST.CDS.648_mRNA

2. ammonia:NAD+ oxidoreductase, EC 1.7.99.1, 1.7.1.10
   H2O + NAD + NH3 <-> NADH + 2 H+ + Hydroxylamine  (cytosol)
   Genes: bin24_SPAdes_re-assembly_contigs.fa_assembly.RAST.CDS.1279 and bin24_SPAdes_re-assembly_contigs.fa_assembly.RAST.CDS.1279_mRNA

3. Nitrite reductase (NAD(P)H), EC 1.7.1.4
   3 NADPH + 5 H+ + Nitrite -> 2 H2O + 3 NADP + NH3  (cytosol)
   Genes: bin24_SPAdes_re-assembly_contigs.fa_assembly.RAST.CDS.648 and bin24_SPAdes_re-assembly_contigs.fa_assembly.RAST.CDS.648_mRNA

4. carbamate hydro-lyase, EC 4.2.1.104, 3.5.1.110
   2 H+ + Carbamate -> CO2 + NH3  (cytosol)

5. carbonate hydro-lyase (carbon-dioxide-forming), EC 4.2.1.1
   H2O + CO2 -> H+ + H2CO3  (cytosol)

6. nitrite Reductase (Ubiquinole-8, periplasm)
   2 H+ + Nitrite + 3 Ubiquinol-8 -> 2 H2O + NH3 + 3 Ubiquinone-8  (cytosol)

Genes: bin24_SPAdes_re-assembly_contigs.fa_assembly.RAST.CDS.648, bin24_SPAdes_re-assembly_contigs.fa_assembly.RAST.CDS.648_mRNA, bin24_SPAdes_re-assembly_contigs.fa_assembly.RAST.CDS.1279, bin24_SPAdes_re-assembly_contigs.fa_assembly.RAST.CDS.1279_mRNA

Subsystem: Nitrogen metabolism